Other glycan degradation - Bacillus sp. N1-1
KEGG pathway bacn00511
Organism: Bacillus sp. N1-1 (Prokaryotes > Bacteria > Bacilli > Bacillus)
The steps and any description are KEGG's general ones. This genome's genes are matched to them by orthology.
Only part of this genome's gene assignments is listed here.
Class: Metabolism > Glycan biosynthesis and metabolism

Genes:
- GNK04_02055: glucosylceramidase [K01201; EC 3.2.1.45]
